FNED7-bin-3 (celawson87/reverseEcology): Taurine and hypotaurine metabolism
Organism: an organism or community that the file does not name
5 reactions and 6 genes.
The model file names no subsystems; reactions are grouped by the subsystem or pathway that their identifiers have in BiGG, VMH, KEGG or MetaCyc, so a group may be only a fragment of its pathway.

- H+ + L-Cysteate <=> CO2 + Taurine in the cytosol. 3 Sulfo L alanine carboxy lyase taurine forming (EC 4.1.1.-, 4.1.1.15, 4.1.1.29), encoded by FNED7-bin-3_CDS_4808.
- L-Arginine + Taurine <=> Ornithine + Taurocyamine in the cytosol. L-arginine:taurine amidinotransferase (EC 2.1.4.1), encoded by FNED7-bin-3_CDS_4470 or FNED7-bin-3_CDS_2834.
- ATP + Acetate <=> ADP + Acetylphosphate in the cytosol. ATP:acetate phosphotransferase (EC 2.7.2.1, 2.7.2.15), encoded by FNED7-bin-3_CDS_3521.
- Phosphate + Acetyl-CoA <=> CoA + Acetylphosphate in the cytosol. acetyl CoA phosphate acetyltransferase (EC 2.3.1.8), encoded by FNED7-bin-3_CDS_3522.
- Phosphate + Sulfoacetaldehyde <=> Sulfite + Acetylphosphate in the cytosol. acetyl phosphate sulfite S acetyltransferase acyl phosphate hydrolysing 2 oxoethyl forming (EC 2.3.3.15), encoded by FNED7-bin-3_CDS_3846.

Genes: FNED7-bin-3_CDS_4808, FNED7-bin-3_CDS_3521, FNED7-bin-3_CDS_4470, FNED7-bin-3_CDS_2834, FNED7-bin-3_CDS_3522, FNED7-bin-3_CDS_3846